Transport of unknown mechanism in an organism or community that the file does not name
Subsystem of GCF_964250425.1 (pascalaldo/bigg_models_data), a genome-scale metabolic model of an organism or community that the file does not name. It holds 5 reactions.
The model file names no subsystems; reactions are grouped by the subsystem or pathway that their identifiers have in BiGG, VMH, KEGG or MetaCyc, so a group may be only a fragment of its pathway.

1. DH23t
   2,3-Dihydroxybenzoate [cytosol] + H+ [cytosol] => 2,3-dihydroxybenzoate [extracellular space]

Boundary reactions, cytosol, both ways: Biotin.

Boundary reactions, extracellular space, leaves the system: Hydroxylamine.

Boundary reactions, extracellular space, both ways: Thiamin; Trimethylamine.